One subsystem of miBC2022_Adlercreutzia_agrestimuris_DSM109821-draft (thh32/MiMiC2), a genome-scale metabolic model of an organism or community that the file does not name: 3 reactions and 3 genes.

- ATP + Glycine + 5-Phosphoribosylamine → H+ + ADP + Phosphate + GAR in the cytosol. 5-Phospho-D-ribosylamine:glycine ligase (ADP-forming) (EC 6.3.4.13, 6.3.1.3), encoded by NODE_1_length_816679_cov_539.332728_491073_489808.
- H2O + ATP + L-Glutamine + N-Formyl-GAR → H+ + ADP + Phosphate + L-Glutamate + 5'-Phosphoribosylformylglycinamidine in the cytosol. 5'-Phosphoribosylformylglycinamide:L-glutamine amido-ligase (ADP-forming) (EC 6.3.5.3), encoded by NODE_1_length_816679_cov_539.332728_200659_196928.
- ATP + 5'-Phosphoribosylformylglycinamidine → H+ + ADP + Phosphate + AIR in the cytosol. 2-(Formamido)-N1-(5-phosphoribosyl)acetamidine cyclo-ligase (ADP-forming) (EC 6.3.3.1), encoded by NODE_2_length_567955_cov_523.335866_137024_138040.

Subsystem: 5-aminoimidazole ribonucleotide biosynthesis I